A KEGG organism pathway
Organism: Photorhabdus luminescens (Prokaryotes > Bacteria > Enterobacteria > Photorhabdus)
The steps and any description are KEGG's general ones. This genome's genes are matched to them by orthology.

Reaction sequence 1
Step 1: D-Fructose 6-phosphate => D-Glucosamine 6-phosphate. L-Glutamine + D-Fructose 6-phosphate <=> L-Glutamate + D-Glucosamine 6-phosphate (R00768, EC 2.6.1.16). Catalysed by glutamine---fructose-6-phosphate transaminase (isomerizing): glmS (CE143_00170).
Step 2: D-Glucosamine 6-phosphate => alpha-D-Glucosamine 1-phosphate. alpha-D-Glucosamine 1-phosphate <=> D-Glucosamine 6-phosphate (R02060, EC 5.4.2.10). Catalysed by phosphoglucosamine mutase: CE143_22870.
Step 3: alpha-D-Glucosamine 1-phosphate => N-Acetyl-alpha-D-glucosamine 1-phosphate. Acetyl-CoA + alpha-D-Glucosamine 1-phosphate <=> CoA + N-Acetyl-alpha-D-glucosamine 1-phosphate (R05332, EC 2.3.1.157). Catalysed by bifunctional UDP-N-acetylglucosamine pyrophosphorylase / glucosamine-1-phosphate N-acetyltransferase: glmU (CE143_00175).
Step 4: N-Acetyl-alpha-D-glucosamine 1-phosphate => UDP-N-acetyl-alpha-D-glucosamine. UTP + N-Acetyl-alpha-D-glucosamine 1-phosphate <=> Diphosphate + UDP-N-acetyl-alpha-D-glucosamine (R00416, EC 2.7.7.23). Catalysed by bifunctional UDP-N-acetylglucosamine pyrophosphorylase / glucosamine-1-phosphate N-acetyltransferase: glmU.
Step 5: UDP-N-acetyl-alpha-D-glucosamine => UDP-N-acetyl-3-(1-carboxyvinyl)-D-glucosamine. Phosphoenolpyruvate + UDP-N-acetyl-alpha-D-glucosamine <=> UDP-N-acetyl-3-(1-carboxyvinyl)-D-glucosamine + Orthophosphate (R00660, EC 2.5.1.7). Catalysed by UDP-N-acetylglucosamine 1-carboxyvinyltransferase: murA (CE143_20595).
Step 6: UDP-N-acetyl-3-(1-carboxyvinyl)-D-glucosamine => UDP-N-acetylmuramate. UDP-N-acetylmuramate + NAD+ <=> UDP-N-acetyl-3-(1-carboxyvinyl)-D-glucosamine + NADH + H+ (R03191, EC 1.3.1.98). Catalysed by UDP-N-acetylmuramate dehydrogenase: CE143_24020. Alternatively: UDP-N-acetylmuramate + NADP+ <=> UDP-N-acetyl-3-(1-carboxyvinyl)-D-glucosamine + NADPH + H+ (R03192, EC 1.3.1.98). Catalysed by UDP-N-acetylmuramate dehydrogenase: CE143_24020.

Reaction sequence 2
Step 1: Sedoheptulose 7-phosphate <=> D-glycero-beta-D-manno-Heptose 7-phosphate (R05645, EC 5.3.1.28). Catalysed by D-sedoheptulose 7-phosphate isomerase: CE143_05950.
Step 2: D-glycero-beta-D-manno-Heptose 7-phosphate => D-glycero-beta-D-manno-Heptose 1,7-bisphosphate. ATP + D-glycero-beta-D-manno-Heptose 7-phosphate <=> ADP + D-glycero-beta-D-manno-Heptose 1,7-bisphosphate (R05646, EC 2.7.1.167). Catalysed by D-beta-D-heptose 7-phosphate kinase / D-beta-D-heptose 1-phosphate adenosyltransferase: CE143_19910.
Step 3: D-glycero-beta-D-manno-Heptose 1,7-bisphosphate => D-glycero-beta-D-manno-Heptose 1-phosphate. D-glycero-beta-D-manno-Heptose 1,7-bisphosphate + H2O <=> D-glycero-beta-D-manno-Heptose 1-phosphate + Orthophosphate (R05647, EC 3.1.3.82). Catalysed by D-glycero-D-manno-heptose 1,7-bisphosphate phosphatase: CE143_03910.
Step 4: D-glycero-beta-D-manno-Heptose 1-phosphate => ADP-D-glycero-beta-D-manno-heptose. ATP + D-glycero-beta-D-manno-Heptose 1-phosphate <=> Diphosphate + ADP-D-glycero-beta-D-manno-heptose (R05644, EC 2.7.7.70). Catalysed by D-beta-D-heptose 7-phosphate kinase / D-beta-D-heptose 1-phosphate adenosyltransferase: CE143_19910.
Step 5: ADP-D-glycero-beta-D-manno-heptose <=> ADP-L-glycero-beta-D-manno-heptose (R05176, EC 5.1.3.20). Catalysed by ADP-L-glycero-D-manno-heptose 6-epimerase: CE143_24815.

Reaction sequence 3
Step 1: D-Glucose 1-phosphate => CDP-glucose. CTP + D-Glucose 1-phosphate <=> Diphosphate + CDP-glucose (R00956, EC 2.7.7.33). Catalysed by glucose-1-phosphate cytidylyltransferase: rfbF (CE143_24680).
Step 2: CDP-glucose => CDP-4-dehydro-6-deoxy-D-glucose. CDP-glucose <=> CDP-4-dehydro-6-deoxy-D-glucose + H2O (R02426, EC 4.2.1.45). Catalysed by CDP-glucose 4,6-dehydratase: rfbG (CE143_24685).
Step 3: CDP-4-dehydro-6-deoxy-D-glucose => CDP-4-dehydro-3,6-dideoxy-D-glucose. CDP-4-dehydro-3,6-dideoxy-D-glucose + NAD+ + H2O <=> CDP-4-dehydro-6-deoxy-D-glucose + NADH + H+ (R03391, EC 1.17.1.1). Catalysed by CDP-4-dehydro-6-deoxyglucose reductase, E3: CE143_24675; CDP-4-dehydro-6-deoxyglucose reductase, E1: CE143_24690. Alternatively: CDP-4-dehydro-3,6-dideoxy-D-glucose + NADP+ + H2O <=> CDP-4-dehydro-6-deoxy-D-glucose + NADPH + H+ (R03392, EC 1.17.1.1). Catalysed by CDP-4-dehydro-6-deoxyglucose reductase, E3: CE143_24675; CDP-4-dehydro-6-deoxyglucose reductase, E1: CE143_24690.
Step 4: CDP-4-dehydro-3,6-dideoxy-D-glucose => CDP-abequose. CDP-4-dehydro-3,6-dideoxy-D-glucose + NADPH + H+ <=> CDP-abequose + NADP+ (R08711, EC 1.1.1.341). Catalysed by CDP-abequose synthase: CE143_24695.

Reaction sequence 4
Step 1: UDP-N-acetyl-alpha-D-glucosamine => UDP-N-acetyl-2-amino-2-deoxy-D-glucuronate. UDP-N-acetyl-alpha-D-glucosamine + 2 NAD+ + H2O <=> UDP-N-acetyl-2-amino-2-deoxy-D-glucuronate + 2 NADH + 2 H+ (R00421, EC 1.1.1.136). Catalysed by UDP-N-acetyl-D-glucosamine dehydrogenase: CE143_24585.
Step 2: UDP-N-acetyl-2-amino-2-deoxy-D-glucuronate => UDP-2-acetamido-2-deoxy-alpha-D-ribo-hex-3-uluronate. UDP-N-acetyl-2-amino-2-deoxy-D-glucuronate + NAD+ <=> UDP-2-acetamido-2-deoxy-alpha-D-ribo-hex-3-uluronate + NADH + H+ (R10140, EC 1.1.1.335). Catalysed by UDP-N-acetyl-2-amino-2-deoxyglucuronate dehydrogenase: CE143_24590.
Step 3: UDP-2-acetamido-2-deoxy-alpha-D-ribo-hex-3-uluronate => UDP-2-acetamido-3-amino-2,3-dideoxy-alpha-D-glucuronate. UDP-2-acetamido-2-deoxy-alpha-D-ribo-hex-3-uluronate + L-Glutamate <=> UDP-2-acetamido-3-amino-2,3-dideoxy-alpha-D-glucuronate + 2-Oxoglutarate (R10141, EC 2.6.1.98). Catalysed by UDP-2-acetamido-2-deoxy-ribo-hexuluronate aminotransferase: CE143_24600.
Step 4: UDP-2-acetamido-3-amino-2,3-dideoxy-alpha-D-glucuronate => UDP-2,3-diacetamido-2,3-dideoxy-alpha-D-glucuronate. Acetyl-CoA + UDP-2-acetamido-3-amino-2,3-dideoxy-alpha-D-glucuronate <=> CoA + UDP-2,3-diacetamido-2,3-dideoxy-alpha-D-glucuronate (R10100, EC 2.3.1.201). Catalysed by UDP-2-acetamido-3-amino-2,3-dideoxy-glucuronate N-acetyltransferase: CE143_24595.
Step 5: UDP-2,3-diacetamido-2,3-dideoxy-alpha-D-glucuronate <=> UDP-2,3-diacetamido-2,3-dideoxy-alpha-D-mannuronate (R09600, EC 5.1.3.23). Catalysed by UDP-GlcNAc3NAcA epimerase: CE143_24625.

Reaction sequence 5
Step 1: D-Ribulose 5-phosphate => D-Arabinose 5-phosphate. D-Arabinose 5-phosphate <=> D-Ribulose 5-phosphate (R01530, EC 5.3.1.13). Catalysed by arabinose-5-phosphate isomerase: CE143_20635.
Step 2: D-Arabinose 5-phosphate => 3-Deoxy-D-manno-octulosonate 8-phosphate. 3-Deoxy-D-manno-octulosonate 8-phosphate + Orthophosphate <=> Phosphoenolpyruvate + D-Arabinose 5-phosphate + H2O (R03254, EC 2.5.1.55). Catalysed by 2-dehydro-3-deoxyphosphooctonate aldolase (KDO 8-P synthase): CE143_10570.
Step 3: 3-Deoxy-D-manno-octulosonate 8-phosphate => 3-Deoxy-D-manno-octulosonate. 3-Deoxy-D-manno-octulosonate 8-phosphate + H2O <=> 3-Deoxy-D-manno-octulosonate + Orthophosphate (R03350, EC 3.1.3.45). Catalysed by 3-deoxy-D-manno-octulosonate 8-phosphate phosphatase (KDO 8-P phosphatase): CE143_20640.
Step 4: 3-Deoxy-D-manno-octulosonate => CMP-3-deoxy-D-manno-octulosonate. CTP + 3-Deoxy-D-manno-octulosonate <=> Diphosphate + CMP-3-deoxy-D-manno-octulosonate (R03351, EC 2.7.7.38). Catalysed by 3-deoxy-manno-octulosonate cytidylyltransferase (CMP-KDO synthetase): CE143_08430.

Reaction sequence 6
Step 1: UDP-glucose => UDP-glucuronate. UDP-glucose + H2O + 2 NAD+ <=> UDP-glucuronate + 2 NADH + 2 H+ (R00286, EC 1.1.1.22). Catalysed by UDPglucose 6-dehydrogenase: CE143_12645.
Step 2: UDP-glucuronate => UDP-L-Ara4O. UDP-glucuronate + NAD+ <=> UDP-L-Ara4O + CO2 + NADH + H+ (R07658, EC 1.1.1.305). Catalysed by UDP-4-amino-4-deoxy-L-arabinose formyltransferase / UDP-glucuronic acid dehydrogenase (UDP-4-keto-hexauronic acid decarboxylating): CE143_13540.
Step 3: UDP-L-Ara4O => UDP-L-Ara4N. UDP-L-Ara4O + L-Glutamate <=> UDP-L-Ara4N + 2-Oxoglutarate (R07659, EC 2.6.1.87). Catalysed by UDP-4-amino-4-deoxy-L-arabinose-oxoglutarate aminotransferase: CE143_13550.
Step 4: UDP-L-Ara4N => UDP-L-Ara4FN. 10-Formyltetrahydrofolate + UDP-L-Ara4N <=> Tetrahydrofolate + UDP-L-Ara4FN (R07660, EC 2.1.2.13). Catalysed by UDP-4-amino-4-deoxy-L-arabinose formyltransferase / UDP-glucuronic acid dehydrogenase (UDP-4-keto-hexauronic acid decarboxylating): CE143_13540.
Step 5: UDP-L-Ara4FN => Undecaprenyl phosphate alpha-L-Ara4FN. UDP-L-Ara4FN + di-trans,poly-cis-Undecaprenyl phosphate <=> Undecaprenyl phosphate alpha-L-Ara4FN + UDP (R07661, EC 2.4.2.53). Catalysed by undecaprenyl-phosphate 4-deoxy-4-formamido-L-arabinose transferase: CE143_13545.
Step 6: Undecaprenyl phosphate alpha-L-Ara4FN => Undecaprenyl phosphate alpha-L-Ara4N. Undecaprenyl phosphate alpha-L-Ara4FN + H2O <=> Undecaprenyl phosphate alpha-L-Ara4N + Formate (R07662, EC 3.5.1.-). Catalysed by undecaprenyl phosphate-alpha-L-ara4FN deformylase: CE143_13535.

Reaction sequence 7
Step 1: D-Glucose 1-phosphate => dTDP-glucose. dTTP + D-Glucose 1-phosphate <=> Diphosphate + dTDP-glucose (R02328, EC 2.7.7.24). Catalysed by glucose-1-phosphate thymidylyltransferase: rfbA (CE143_23580), rfbA (CE143_24665).
Step 2: dTDP-glucose => dTDP-4-oxo-6-deoxy-D-glucose. dTDP-glucose <=> dTDP-4-oxo-6-deoxy-D-glucose + H2O (R06513, EC 4.2.1.46). Catalysed by dTDP-glucose 4,6-dehydratase: CE143_23585, rfbB (CE143_24655).
Step 3: dTDP-4-oxo-6-deoxy-D-glucose <=> dTDP-4-dehydro-beta-L-rhamnose (R06514, EC 5.1.3.13). Catalysed by dTDP-4-dehydrorhamnose 3,5-epimerase: rfbC (CE143_24670), rfbC (CE143_24700).
Step 4: dTDP-4-dehydro-beta-L-rhamnose => dTDP-L-rhamnose. dTDP-L-rhamnose + NADP+ <=> dTDP-4-dehydro-beta-L-rhamnose + NADPH + H+ (R02777, EC 1.1.1.133). Catalysed by dTDP-4-dehydrorhamnose reductase: CE143_24660.

Reaction sequence 8
Step 1: D-Glucose 1-phosphate => dTDP-glucose. Reaction R02328 (rfbA), as in step 1 of reaction sequence 7.
Step 2: dTDP-glucose => dTDP-4-oxo-6-deoxy-D-glucose. Reaction R06513 (CE143_23585, rfbB), as in step 2 of reaction sequence 7.
Step 3: dTDP-4-oxo-6-deoxy-D-glucose => dTDP-4-amino-4,6-dideoxy-D-galactose. dTDP-4-amino-4,6-dideoxy-D-galactose + 2-Oxoglutarate <=> dTDP-4-oxo-6-deoxy-D-glucose + L-Glutamate (R04438, EC 2.6.1.59). Catalysed by dTDP-4-amino-4,6-dideoxygalactose transaminase: CE143_23570.
Step 4: dTDP-4-amino-4,6-dideoxy-D-galactose => dTDP-4-acetamido-4,6-dideoxy-alpha-D-galactose. Acetyl-CoA + dTDP-4-amino-4,6-dideoxy-D-galactose <=> CoA + dTDP-4-acetamido-4,6-dideoxy-alpha-D-galactose (R10142, EC 2.3.1.210). Catalysed by dTDP-4-amino-4,6-dideoxy-D-galactose acyltransferase: CE143_23575.

Reaction sequence 9
Step 1: alpha-D-Glucose => alpha-D-Glucose 6-phosphate. ATP + alpha-D-Glucose <=> ADP + alpha-D-Glucose 6-phosphate (R01786, EC 2.7.1.2). Catalysed by glucokinase: CE143_07135.
Step 2: alpha-D-Glucose 6-phosphate => D-Glucose 1-phosphate. D-Glucose 1-phosphate <=> alpha-D-Glucose 6-phosphate (R00959, EC 5.4.2.2). Catalysed by phosphoglucomutase: CE143_07145.
Step 3: D-Glucose 1-phosphate => UDP-glucose. UTP + D-Glucose 1-phosphate <=> Diphosphate + UDP-glucose (R00289, EC 2.7.7.9). Catalysed by UTP--glucose-1-phosphate uridylyltransferase: galU (CE143_12650).

Reaction sequence 10
Step 1: alpha-D-Galactose => alpha-D-Galactose 1-phosphate. ATP + alpha-D-Galactose <=> ADP + alpha-D-Galactose 1-phosphate (R01092, EC 2.7.1.6). Catalysed by galactokinase: CE143_03345.
Step 2: alpha-D-Galactose 1-phosphate => UDP-alpha-D-galactose. UDP-glucose + alpha-D-Galactose 1-phosphate <=> D-Glucose 1-phosphate + UDP-alpha-D-galactose (R00955, EC 2.7.7.12). Catalysed by UDPglucose--hexose-1-phosphate uridylyltransferase: CE143_03340.

Reaction sequence 11
Step 1: UDP-N-acetyl-alpha-D-glucosamine <=> UDP-N-acetyl-D-mannosamine (R00420, EC 5.1.3.14). Catalysed by UDP-N-acetylglucosamine 2-epimerase (non-hydrolysing): CE143_23595.
Step 2: UDP-N-acetyl-D-mannosamine => UDP-N-acetyl-D-mannosaminouronate. UDP-N-acetyl-D-mannosamine + 2 NAD+ + H2O <=> UDP-N-acetyl-D-mannosaminouronate + 2 NADH + 2 H+ (R03317, EC 1.1.1.336). Catalysed by UDP-N-acetyl-D-mannosaminuronic acid dehydrogenase: CE143_23590.

Reaction sequence 12 (genes listed for only part of it)
Step 1: Sedoheptulose 7-phosphate <=> D-glycero-alpha-D-manno-Heptose 7-phosphate (R09769, EC 5.3.1.28). Catalysed by D-sedoheptulose 7-phosphate isomerase: CE143_05950.
Step 2: D-glycero-alpha-D-manno-Heptose 7-phosphate => D-glycero-alpha-D-manno-Heptose 1,7-bisphosphate. Reaction R09770. No gene is listed for this step.
Step 3: D-glycero-alpha-D-manno-Heptose 1,7-bisphosphate => D-glycero-alpha-D-manno-Heptose 1-phosphate. D-glycero-alpha-D-manno-Heptose 1,7-bisphosphate + H2O <=> D-glycero-alpha-D-manno-Heptose 1-phosphate + Orthophosphate (R09771, EC 3.1.3.83). Catalysed by D-glycero-D-manno-heptose 1,7-bisphosphate phosphatase: CE143_03910.
Step 4: D-glycero-alpha-D-manno-Heptose 1-phosphate => GDP-D-glycero-alpha-D-manno-heptose. Reaction R09772. No gene is listed for this step.

Further reactions
- UDP-N-acetyl-alpha-D-glucosamine => UDP-2-acetamido-4-dehydro-2,6-dideoxyglucose. UDP-N-acetyl-alpha-D-glucosamine <=> UDP-2-acetamido-4-dehydro-2,6-dideoxyglucose + H2O (R10266, EC 4.2.1.135). Catalysed by UDP-N-acetylglucosamine 4,6-dehydratase: CE143_24645.
- D-Fructose 6-phosphate <=> D-Mannose 6-phosphate. D-Mannose 6-phosphate <=> D-Fructose 6-phosphate (R00772, EC 5.3.1.8). Catalysed by mannose-6-phosphate isomerase: CE143_12140.
- 1,6-Anhydro-N-acetyl-beta-muramate => N-Acetylmuramic acid 6-phosphate. ATP + 1,6-Anhydro-N-acetyl-beta-muramate + H2O <=> ADP + N-Acetylmuramic acid 6-phosphate (R12755, EC 2.7.1.170). Catalysed by anhydro-N-acetylmuramic acid kinase: CE143_13190.
- UDP-glucuronate <=> UDP-D-galacturonate (R01385, EC 5.1.3.6). Catalysed by UDP-glucuronate 4-epimerase: CE143_12640.
- UDP-glucose <=> UDP-alpha-D-galactose (R00291, EC 5.1.3.2). Catalysed by UDP-glucose 4-epimerase: galE (CE143_24735).
- alpha-D-Glucose 6-phosphate <=> D-Fructose 6-phosphate (R13199, EC 5.3.1.9). Catalysed by glucose-6-phosphate isomerase: CE143_02475.

Name of this pathway: Biosynthesis of nucleotide sugars - Photorhabdus luminescens
KEGG pathway plui01250
Class: Pathway map

Modules complete in this genome
- CMP-KDO biosynthesis, ribulose-5P => CMP-KDO (M00063)
- ADP-LDmanHep biosynthesis, sedoheptulose-7P => ADP-LDmanHep (M00064)
- UDP-Glc biosynthesis, Glc => UDP-Glc (M00549)
- Und-P-alpha-L-Ara4N biosynthesis, UDP-Glc => UDP-L-Ara4FN => Und-P-alpha-L-Ara4N (M00761)
- UDP-Gal biosynthesis, Gal => UDP-Gal (M00554)
- dTDP-L-Rha biosynthesis, Glc-1P => dTDP-L-Rha (M00793)
- UDP-GlcNAc biosynthesis, prokaryotes, Fru-6P => UDP-GlcNAc (M00909)
- UDP-MurNAc biosynthesis, Fru-6P => UDP-MurNAc (M00995)
- CDP-Abe biosynthesis, Glc-1P => CDP-Abe (M01030)
- UDP-GlcA/GalA biosynthesis, UDP-Glc => UDP-GlcA => UDP-GalA (M00999)
- UDP-ManNAc3NAcA biosynthesis, UDP-GlcNAc => UDP-ManNAc3NAcA (M01035)
- UDP-ManNAcA biosynthesis, UDP-GlcNAc => UDP-ManNAcA (M01014)
- dTDP-D-Fuc4NAc biosynthesis, Glc-1P => dTDP-D-Fuc4NAc (M01025)
